29388.310 (emmamglass/ProbioticsAndWomensHealth), a genome-scale metabolic model of Staphylococcus capitis: subsystems with one or two reactions
The model file names no subsystems; reactions are grouped by the subsystem or pathway that their identifiers have in BiGG, VMH, KEGG or MetaCyc, so a group may be only a fragment of its pathway.
Identifiers like bans:BAPAT_3413 are KEGG genes, often of other species, which seem to stand in for this genome's matching genes.

Tyrosine metabolism
- 3,4-Dihydroxymandelaldehyde + NADH + H+ ⇌ 3,4-Dihydroxyphenylethyleneglycol + NAD in the cytosol. 3,4-Dihydroxyphenylglycolaldehyde Reductase (EC 1.1.1.1), encoded by bans:BAPAT_3413 or lys:LBYS11_11750 or reh:H16_B1699 or std:SPPN_10495 or efi:OG1RF_10106.
- 3-Fumarylpyruvate + H2O → Pyruvate + H+ + Fumarate in the cytosol. 3-Fumarylpyruvate Fumarylhydrolase (EC 3.7.1.-, 3.7.1.20, 3.7.1.5), encoded by far:ABE41_018105.

Retinol metabolism
- Retinol + NAD ⇌ Retinal + NADH + H+ in the cytosol. Retinol Dehydrogenase (EC 1.1.1.1, 1.1.1.105), encoded by bans:BAPAT_3413 or lys:LBYS11_11750 or reh:H16_B1699 or std:SPPN_10495 or efi:OG1RF_10106.

Phenylpropanoid biosynthesis
- 5-Hydroxyferuloyl-CoA + S-Adenosyl-L-methionine ⇌ Sinapoyl-CoA + S-Adenosyl-homocysteine + H+ in the cytosol. S-Adenosyl-L-Methionine:Caffeoyl-Coa 3-O-Methyltransferase (EC 2.1.1.104), encoded by bce:BC4378.
- beta-D-Glucosyl-2-coumarinate + H2O ⇌ 2-Coumarinate + beta-D-Glucose in the cytosol. Beta-D-Glucosyl-2-Coumarinate Glucohydrolase (EC 3.2.1.21), encoded by mfol:DXT68_14260.

Carbon fixation in photosynthetic organisms
- D-fructose-6-phosphate + Glyceraldehyde3-phosphate ⇌ D-Xylulose5-phosphate + D-Erythrose4-phosphate in the cytosol. Transketolase, Putative (EC 2.2.1.1), encoded by scap:AYP1020_0650.
- D-Erythrose4-phosphate + Glycerone-phosphate ⇌ Sedoheptulose 1,7-bisphosphate in the cytosol. Sedoheptulose 1,7-Bisphosphate D-Glyceraldehyde-3-Phosphate-Lyase (EC 4.1.2.-, 4.1.2.13), encoded by scap:AYP1020_1778 or scap:AYP1020_1312.

Styrene degradation
- O2 + 3-Vinylcatechol → 2-Hydroxy-6-oxoocta-2,4,7-trienoate + H+ in the cytosol. rxn03704 (EC 1.13.11.2), encoded by scap:AYP1020_1676 or scap:AYP1020_0502.
- Acrylamide + H2O → Acrylate + NH3 in the cytosol. Acrylamidase (EC 3.5.1.4), encoded by vei:Veis_0353 or lagg:B0E33_10030.

Dioxin degradation
- SALC + NADH + O2 + 2 H+ → H2O + NAD + CO2 + Catechol in the cytosol. Salicylate Nadh Oxygen Oxidoreductase 1 Hydroxylating Decarboxylating (EC 1.14.13.1), encoded by afa:UZ73_10775 or amr:AM1_2165.

Polycyclic aromatic hydrocarbon degradation
- 1-Hydroxy-2-naphthoate + NADH + O2 + 2 H+ → 1,2-Naphthalenediol + H2O + NAD + CO2 in the cytosol. 1-Hydroxy-2-Naphthoate,Nadh:Oxygen Oxidoreductase (2-Hydroxylating, Decarboxylating) (EC 1.14.13.1, 1.14.13.135), encoded by afa:UZ73_10775 or amr:AM1_2165.

Aminoacyl-tRNA biosynthesis
- L-Glutamine + Glu-tRNA(Gln) + H2O + ATP ⇌ L-Glutamate + Gln-tRNA(Gln) + ADP + Phosphate + H+ in the cytosol. Glu-Trna(Gln):L-Glutamine Amido-Ligase(Adp-Forming) (EC 6.3.5.7), encoded by scap:AYP1020_1177 or scap:AYP1020_1178 or scap:AYP1020_1179.
- Asn-tRNA(Asn) + ADP + Phosphate + L-Glutamate + 2 H+ ⇌ Asp-tRNA(Asn) + H2O + ATP + L-Glutamine in the cytosol. Asp-tRNA(Asn):L-glutamine amido-ligase (ADP-forming) (EC 6.3.5.6), encoded by scap:AYP1020_1177 or scap:AYP1020_1178 or scap:AYP1020_1179.

Inositol phosphate metabolism
- Inositol 1-phosphate + H2O → L-Inositol + Phosphate in the cytosol. 1D-myo-Inositol 1-phosphate phosphohydrolase (EC 3.1.3.25), encoded by scap:AYP1020_0431 or scap:AYP1020_1488.
- Inositol 4-phosphate + H2O → Phosphate + L-Inositol in the cytosol. 1D-myo-Inositol 4-phosphate phosphohydrolase (EC 3.1.3.25), encoded by scap:AYP1020_0431 or scap:AYP1020_1488.

Butirosin and neomycin biosynthesis
- NADPH + FMN + H+ ⇌ NADP + FMNH2 in the cytosol. FMN reductase (EC 1.5.1.-, 1.5.1.29, 1.5.1.38), encoded by ava:Ava_2443 or scap:AYP1020_2149.

Ether lipid metabolism
- Plasmenylethanolamine + H2O ⇌ 1-Alkenyl-2-acylglycerol + H+ + Phosphoethanolamine in the cytosol. Plasmenylethanolamine ethanolamine phosphohydrolase (EC 3.1.4.3), encoded by scap:AYP1020_1985.
- H2O + Plasmenylethanolamine ⇌ 2-Acyl-1-(1-alkenyl)-sn-glycero-3-phosphate + H+ + Aminoethanol in the cytosol. R07385 (EC 3.1.4.4), encoded by fsi:Flexsi_0525.

Caprolactam degradation
- 2-Oxepanone + H2O → 6-Hydroxyhexanoate + H+ in the cytosol. epsilon-Caprolactone lactonohydrolase (EC 3.1.1.-, 3.1.1.17), encoded by aoi:AORI_3202 or seq:SZO_15360 or lmoi:VV02_08280 or lmoi:VV02_16325 or lyg:C1N55_02070.
- N-Cyclohexylformamide + H+ ⇌ Cyclohexyl isocyanide + H2O in the cytosol. N-cyclohexylformamide hydro-lyase (EC 4.2.1.103), encoded by ski:D7D50_04900 or afi:Acife_1491 or bdf:WI26_18185.

Biosynthesis of unsaturated fatty acids
- 3-Oxostearoyl-CoA + NADPH + H+ ⇌ 3-Hydroxystearoyl-CoA + NADP in the cytosol. rxn07573 (EC 1.1.1.-), encoded by scap:AYP1020_0589 or scap:AYP1020_2307 or bsm:BSM4216_1545 or smr:Smar_0677 or scap:AYP1020_0540.

Lipoic acid metabolism
- (R)-Lipoic acid + ATP → PPi + Lipoyl-AMP in the cytosol. ATP:lipoate adenylyltransferase (EC 2.7.7.63), encoded by chy:CHY_0495 or scap:AYP1020_0284 or elm:ELI_1701.
- Lipoyl-AMP + Apoprotein ⇌ Protein N6-(lipoyl)lysine + AMP + 2 H+ in the cytosol. rxn07585 (EC 2.7.7.63), encoded by chy:CHY_0495 or scap:AYP1020_0284 or elm:ELI_1701.

glycerol degradation V
- Phosphoenolpyruvate + Glycerone → Pyruvate + Glycerone-phosphate in the cytosol. Phosphoenolpyruvate:glycerone phosphotransferase (EC 2.7.1.121), encoded by cai:Caci_1098 or scap:AYP1020_0017 or cale:FDN13_06220 or rhr:CKA34_20025 or scap:AYP1020_0019 or scap:AYP1020_0018.

molybdenum cofactor biosynthesis
- Molybdopterin + ATP ⇌ 5'-O-{[({[(5aR,8R,9aR)-2-amino-4-oxo-6-sulfanyl-7-sulfido-3,5,5a,8,9a,10-hexahydro-4H-pyrano[3,2-g]pteridin-8-yl]methoxy}phosphinato)oxy]phosphinato}adenosine + PPi in the cytosol. ATP:molybdopterin adenylyltransferase (EC 2.7.7.75), encoded by scap:AYP1020_1450.
- Molybdate + 5'-O-{[({[(5aR,8R,9aR)-2-amino-4-oxo-6-sulfanyl-7-sulfido-3,5,5a,8,9a,10-hexahydro-4H-pyrano[3,2-g]pteridin-8-yl]methoxy}phosphinato)oxy]phosphinato}adenosine + H+ ⇌ Mo-molybdopterin + H2O + AMP in the cytosol. Adenylyl-Molybdopterin:Molybdate Molybdate Transferase (Amp-Forming) (EC 2.10.1.1), encoded by aai:AARI_04680 or iva:Isova_2221 or scap:AYP1020_1448.

pyruvate fermentation to acetate and lactate I
- NAD + CoA + Pyruvate ⇌ NADH + CO2 + Acetyl-CoA in the cytosol. Pyruvate Dehydrogenase (EC 1.2.1.-, 1.2.1.M10, 1.2.4.1), encoded by scap:AYP1020_0817 or scap:AYP1020_0420 or scap:AYP1020_0418 or scap:AYP1020_0417 or scap:AYP1020_0419.

superpathway of cytosolic glycolysis (plants), pyruvate dehydrogenase and TCA cycle
- NAD + CoA + 2-Oxoglutarate ⇌ Succinyl-CoA + NADH + CO2 in the cytosol. 2-Oxoglutarate dehydrogenase complex (EC 1.2.1.M9, 1.2.4.2, 1.8.1.4), encoded by scap:AYP1020_0817 or scap:AYP1020_0420 or scap:AYP1020_0724 or scap:AYP1020_0723.

Lipopolysaccharide biosynthesis
- UDP-2,3-bis(3-hydroxytetradecanoyl)glucosamine + Lipid X ⇌ Lipid A disaccharide + UDP in the cytosol. Udp-2,3-Bis(3-Hydroxytetradecanoyl)Glucosamine:2,3-Bis-(3-Hydroxytetradecanoyl)-Alpha-D-Glucosaminyl-1-Phosphate 2,3-Bis(3-Hydroxytetradecanoyl)-Glucosaminyltransferase (EC 2.4.1.182), encoded by bacc:BRDCF_p905.
- KDO + CTP → CMP-KDO + PPi + H+ in the cytosol. CTP:3-deoxy-D-manno-octulosonate cytidylyltransferase (EC 2.7.7.38), encoded by lyj:FKV23_08795.

beta-alanine biosynthesis II
- ATP + CoA + Propionate → Propionyl-CoA + PPi + AMP + H+ in the cytosol. Propionate--Coa Ligase (EC 6.2.1.1, 6.2.1.17), encoded by scap:AYP1020_1785 or scap:AYP1020_1013.

Sphingolipid metabolism
- Sphinganine + NADP ⇌ 3-Dehydrosphinganine + NADPH + H+ in the cytosol. Sphinganine Nadp 3 Oxidoreductase (EC 1.1.1.102), encoded by atm:ANT_15530.
- Sulfatide + H2O ⇌ Cerebroside + Sulfate + H+ in the cytosol. Sulfatide sulfohydrolase (EC 3.1.6.1, 3.1.6.8), encoded by vir:X953_15095.

C5-Branched dibasic acid metabolism
- Itaconate + ATP + CoA ⇌ Itaconyl-CoA + ADP + Phosphate in the cytosol. Itaconate--CoA ligase (ADP-forming) (EC 6.2.1.5), encoded by scap:AYP1020_0556 or scap:AYP1020_0557.

Carbon fixation pathways in prokaryotes
- NADP + Propionyl-CoA ⇌ Acrylyl-CoA + NADPH + H+ in the cytosol. Propanoyl-Coa:Nadp+ 2-Oxidoreductase, Nucleus (EC 1.3.1.-, 1.3.1.84), encoded by scap:AYP1020_1559.

enterobacterial common antigen biosynthesis
- UDP-N-acetylglucosamine + Undecaprenylphosphate ⇌ Undecaprenyl diphospho N-acetyl-glucosamine + UMP in the cytosol. Udp-N-Acetyl-D-Glucosamine:Undecaprenyl-Phosphate N-Acetyl-D-Glucosamine Phosphotransferase (EC 2.7.8.33), encoded by scap:AYP1020_0112.

Penicillin and cephalosporin biosynthesis
- L-2-Aminoadipate + H2O + 3 ATP + L-Cysteine + L-Valine → ACV + 3 PPi + 3 AMP + 6 H+ in the cytosol. N-(5-Amino-5-Carboxypentanoyl)-L-Cysteinyl-D-Valine Synthase (EC 6.3.2.26), encoded by amyy:YIM_39185.

ribose phosphorylation
- Ribose ⇌ beta-D-Ribofuranose in the cytosol. D-Ribose Pyranase (EC 5.-.-.-, 5.4.99.-, 5.4.99.62), encoded by scap:AYP1020_1690.

Biosynthesis of type II polyketide products
- (S)-Hemiketal → (S)-4-(3'-acetyl-5'-hydroxy-4'-oxo-1',4'-dihydronapthalen-2'-yl)-3-hydroxybutanoate in the cytosol. R09307, encoded by stre:GZL_08371.
- (S)-Hemiketal → (S)-DNPA + H2O in the cytosol. R09308 (EC 4.2.1.-), encoded by stre:GZL_08371.

Biosynthesis of ansamycins
- Aminofructose 6-phosphate + ribose-5-phosphate ⇌ Iminoerythrose 4-phosphate + Sedoheptulose7-phosphate in the cytosol. 1-deoxy-1-imino-D-erythrose 4-phosphate synthase (EC 2.2.1.1), encoded by scap:AYP1020_0650.

superpathway of seleno-compound metabolism
- O-Acetyl-L-serine + Selenide ⇌ Acetate + Selenocysteine in the cytosol. O3-Acetyl-L-serine acetate-lyase (adding hydrogen sulfide) (EC 2.5.1.47), encoded by lng:BSQ50_06370 or scap:AYP1020_2245.

citrate lyase activation
- ATP + Dephospho-CoA ⇌ 2'-(5''-triphosphoribosyl)-3'-dephospho-CoA + Adenine in the cytosol. Atp:3'-Dephospho-Coa 5-Triphosphoribosyltransferase (EC 2.4.2.52, 2.7.8.25), encoded by auh:AWM75_07060.

unsaturated, even numbered fatty acid beta-oxidation
- 3-Hydroxybutanoyl-CoA ⇌ H2O + Crotonyl-CoA in the cytosol. Atech2 (EC 4.2.1.119, 4.2.1.17, 4.2.1.55), encoded by dex:HWD60_13890.

Steroid hormone biosynthesis
- Estrone 3-sulfate + H2O → Estrone + Sulfate + H+ in the cytosol. Estrone 3-sulfate sulfohydrolase (EC 3.1.6.1, 3.1.6.2), encoded by vir:X953_15095.

Phosphonate and phosphinate metabolism
- Demethylphosphinothricin + Acetyl-CoA ⇌ N-Adpt + CoA + H+ in the cytosol. acetyl-CoA:demethylphosphinothricin N-acetyltransferase (EC 2.3.1.-, 2.3.1.183), encoded by mmw:Mmwyl1_0493.

Steroid biosynthesis
- 2 Farnesyldiphosphate → PPi + H+ + Presqualene diphosphate in the cytosol. Farnesyl-diphosphate:farnesyl-diphosphate farnesyltransferase (EC 2.5.1.-, 2.5.1.103, 2.5.1.21), encoded by scap:AYP1020_1733.

Polyketide sugar unit biosynthesis
- dTDP-3-amino-3,4,6-trideoxy-alpha-D-glucose + 2 S-Adenosyl-L-methionine → dTDP-alpha-D-desosamine + 2 S-Adenosyl-homocysteine + 2 H+ in the cytosol. S-Adenosyl-L-Methionine:Dtdp-3-Amino-3,4,6-Trideoxy-Alpha-D-Glucopyranose 3-N,N-Dimethyltransferase (EC 2.1.1.234), encoded by acti:UA75_17810.

base-degraded thiamine salvage
- NH3 + Toxopyrimidine → (4-amino-2-methylpyrimidin-5-yl)methanaminium + H2O + H+ in the cytosol. 4-amino-5-aminomethyl-2-methylpyrimidine aminohydrolase (EC 3.5.99.2), encoded by scap:AYP1020_1281.

N-Glycan biosynthesis
- Dolichyl phosphate + H+ + GDP-mannose ⇌ Dolichyl phosphate D-mannose + GDP in the cytosol. GDPmannose:dolichyl-phosphate O-beta-D-mannosyltransferase (EC 2.4.1.83), encoded by mett:CIT01_10190.

cyanate degradation
- H+ + H2CO3 ⇌ H2O + CO2 in the cytosol. Carbonic acid hydro-lyase (EC 4.2.1.1), encoded by asip:AQUSIP_11000.

L-lysine biosynthesis I
- Pyruvate + L-Aspartate4-semialdehyde → Dihydrodipicolinate + 2 H2O + H+ in the cytosol. L-Aspartate-4-Semialdehyde Hydro-Lyase (Adding Pyruvate And Cyclizing) (EC 4.2.1.52), no gene assigned.

iron reduction and absorption
- 2 Fe2+ [extracellular] ⇌ 2 Fe2+ [cytosol]. RXN-9458.ce, no gene assigned.

L-methionine biosynthesis IV (archaea)
- 2 Reduced-ferredoxins + 3 H+ + H2S + L-Aspartate4-semialdehyde ⇌ 2 Oxidized-ferredoxins + H2O + Homocysteine in the cytosol. rxn41427_c (EC 2.8.1.m), no gene assigned.

nitrogen fixation I (ferredoxin)
- 16 H2O + 16 ATP + N2 + 8 Reduced-ferredoxins ⇌ 16 ADP + 16 Phosphate + 2 NH3 + 6 H+ + H2 + 8 Oxidized-ferredoxins in the cytosol. NITROGENASE-RXN (EC 1.18.6.1), no gene assigned.

1,3-propanediol biosynthesis (engineered)
- D-Glucose [extracellular] + H+ [extracellular] ⇌ D-Glucose [cytosol] + H+ [cytosol]. D-glucose transport in via proton symport, no gene assigned.